One subsystem of Path2Models BMID000000141253, a genome-scale metabolic model of Sodalis glossinidius (strain morsitans): 10 reactions and 6 genes.
The model assigns no subsystems; reactions are grouped by the KEGG pathway of their KEGG reaction, so a group may be only a fragment of its pathway. Arrows are two-way because the pipeline did not curate directions.

1. Pyridoxamine:oxygen oxidoreductase (deaminating), EC 1.4.3.5
   H2O + dioxygen + pyridoxaminium(1+) <-> NH4(+) + hydrogen peroxide + pyridoxal  (intracellular)
   Genes: SG1447

2. Pyridoxamine-5'-phosphate:oxygen oxidoreductase (deaminating), EC 1.4.3.5
   H2O + pyridoxamine 5'-phosphate(1-) + dioxygen <-> NH4(+) + pyridoxal 5'-phosphate + hydrogen peroxide  (intracellular)
   Genes: SG1447

3. Pyridoxine 5-phosphate:oxygen oxidoreductase, EC 1.4.3.5
   dioxygen + pyridoxine 5'-phosphate(2-) <-> pyridoxal 5'-phosphate + hydrogen peroxide  (intracellular)
   Genes: SG1447

4. Pyridoxine:oxygen oxidoreductase (deaminating), EC 1.1.3.12, 1.4.3.5
   dioxygen + pyridoxine <-> hydrogen peroxide + pyridoxal  (intracellular)
   Genes: SG1447

5. Pyridoxine:NADP+ 4-oxidoreductase, EC 1.1.1.65
   H(+) + pyridoxal + NADPH <-> pyridoxine + NADP(+)  (intracellular)
   Genes: SG1447

6. NAD-dependent threonine 4-phosphate dehydrogenase, EC 1.1.1.262
   2 H(+) + NADH(2-) + (2S)-2-amino-3-oxo-4-(phosphonatooxy)butanoate <-> 4-(phosphonooxy)-L-threonine + NAD(+)  (intracellular)
   Genes: SG0425

7. 4-phospho-D-erythronate:NAD+ 2-oxidoreductase, EC 1.1.1.290
   H(+) + NADH(2-) + (R)-3-hydroxy-2-oxo-4-(phosphonatoooxy)butanoate <-> 4-O-phosphonato-D-erythronate(3-) + NAD(+)  (intracellular)
   Genes: SG1621

8. O-Phospho-4-hydroxy-L-threonine phospho-lyase (adding water), EC 4.2.3.1
   H2O + 4-(phosphonooxy)-L-threonine <-> 4-hydroxy-L-threonine + phosphate  (intracellular)
   Genes: SG0406

9. O-Phospho-4-hydroxy-L-threonine:2-oxoglutarate aminotransferase, EC 2.6.1.52
   2-oxoglutarate + 4-(phosphonooxy)-L-threonine <-> (R)-3-hydroxy-2-oxo-4-(phosphonatoooxy)butanoate + L-glutamate  (intracellular)
   Genes: SG0990

10. pyridoxine 5'-phosphate synthase, EC 2.6.99.2
   H(+) + 2 H2O + pyridoxine 5'-phosphate(2-) + phosphate <-> 3-ammonio-2-oxopropyl phosphate(1-) + 1-deoxy-D-xylulose 5-phosphate(2-)  (intracellular)
   Genes: SG1784

Subsystem: Vitamin B6 metabolism